diacylglycerol and triacylglycerol biosynthesis in Phytophthora infestans
Subsystem of phaeogem Phytophthora infestans, a genome-scale metabolic model of Phytophthora infestans. It holds 6 reactions and 55 genes.

- an acyl-CoA + sn-glycerol 3-phosphate => a 2-lysophosphatidate + CoA in the cytosol. stearoyl-glycerol-3-phosphate O-acyltransferase, encoded by (PITG_23108T0) or (PITG_03401T0) or (PITG_03371T0) or (PITG_04990T0 and PITG_04991T0) or (PITG_18707T0 and PITG_03371T0) or (PITG_04712T0) or (PITG_18707T0) or (PITG_12470T0).
- an acyl-CoA + a 2-lysophosphatidate => a phosphatidate + CoA in the cytosol. 1-acyl-sn-glycero-3-phosphate acyltransferase, encoded by (PITG_10763T0) or (PITG_07077T0) or (PITG_18374T0) or (PITG_13842T0) or (PITG_17041T0) or (PITG_02075T0) or (PITG_12145T0 and PITG_03525T0 and PITG_12144T0) or (PITG_03002T0 and PITG_02766T0 and PITG_19790T0 and PITG_21995T0) or (PITG_21995T0 and PITG_09954T0 and PITG_03002T0 and PITG_19790T0 and PITG_02766T0) or (PITG_17082T0 and PITG_01170T0) or (PITG_01332T0 and PITG_01330T0) or (PITG_10763T0 and PITG_06638T0) or (PITG_07074T0) or (PITG_07076T0).
- a phosphatidate + H2O => a 1,2-diacyl-sn-glycerol + phosphate in the cytosol. 3-sn-phosphatidate phosphohydrolase, encoded by (PITG_12232T0 and PITG_12230T0 and PITG_12234T0 and PITG_12233T0 and PITG_12231T0) or (PITG_22587T0) or (PITG_08460T0) or (PITG_09990T0 and PITG_09991T0) or (PITG_12228T0 and PITG_19023T0) or (PITG_03443T0 and PITG_03438T0).
- an acyl-CoA + a 1,2-diacyl-sn-glycerol => a triacyl-sn-glycerol + CoA in the cytosol. 1,2-diacylglycerol acyltransferase, encoded by (PITG_11677T0) or (PITG_12278T0) or (PITG_20017T0 and PITG_19730T0 and PITG_11679T0) or (PITG_03833T0 and PITG_03834T0 and PITG_03835T0) or (PITG_11678T0 and PITG_20017T0 and PITG_19730T0 and PITG_11679T0).
- CTP + a 1,2-diacyl-sn-glycerol => CDP + a phosphatidate + H+ in the cytosol. diacylglycerol kinase (CTP dependent), encoded by PITG_14967T0.
- a phosphatidylcholine + a 1,2-diacyl-sn-glycerol => a triacyl-sn-glycerol + a 2-lysophosphatidylcholine in the cytosol. RXN-1641, encoded by (PITG_11965T0) or (PITG_09284T0) or (PITG_06892T0).

Genes: PITG_11677T0, PITG_12278T0, PITG_20017T0, PITG_19730T0, PITG_11679T0, PITG_03833T0, PITG_03834T0, PITG_03835T0, PITG_11678T0, PITG_12232T0, PITG_12230T0, PITG_12234T0, PITG_12233T0, PITG_12231T0, PITG_22587T0, PITG_08460T0, PITG_09990T0, PITG_09991T0, PITG_12228T0, PITG_19023T0, PITG_03443T0, PITG_03438T0, PITG_14967T0, PITG_23108T0, PITG_03401T0, PITG_03371T0, PITG_04990T0, PITG_04991T0, PITG_18707T0, PITG_04712T0, PITG_12470T0, PITG_10763T0, PITG_07077T0, PITG_18374T0, PITG_13842T0, PITG_17041T0, PITG_02075T0, PITG_12145T0, PITG_03525T0, PITG_12144T0, PITG_03002T0, PITG_02766T0, PITG_19790T0, PITG_21995T0, PITG_09954T0, PITG_17082T0, PITG_01170T0, PITG_01332T0, PITG_01330T0, PITG_06638T0, PITG_07074T0, PITG_07076T0, PITG_11965T0, PITG_09284T0, PITG_06892T0